A KEGG organism pathway
Organism: Chlamydia psittaci NJ1 (Prokaryotes > Bacteria > Chlamydiota > Chlamydia)
Genes are placed on KEGG's reference pathway by orthology. The organism may not use every step.

Reaction sequence 1:
Step 1: L-Glutamate => L-Glutamyl-tRNA(Glu). tRNA(Glu) + L-Glutamate + ATP <=> L-Glutamyl-tRNA(Glu) + Diphosphate + AMP (R05578, EC 6.1.1.17). Catalysed by glutamyl-tRNA synthetase: gltX (B712_0207).
Step 2: L-Glutamyl-tRNA(Glu) => (S)-4-Amino-5-oxopentanoate. L-Glutamyl-tRNA(Glu) + NADPH + H+ <=> (S)-4-Amino-5-oxopentanoate + tRNA(Glu) + NADP+ (R04109, EC 1.2.1.70). Catalysed by glutamyl-tRNA reductase: B712_0033.
Step 3: (S)-4-Amino-5-oxopentanoate => 5-Aminolevulinate. 5-Aminolevulinate <=> (S)-4-Amino-5-oxopentanoate (R02272, EC 5.4.3.8). Catalysed by glutamate-1-semialdehyde 2,1-aminomutase: hemL (B712_0678).
Step 4: 5-Aminolevulinate => Porphobilinogen. 2 5-Aminolevulinate <=> Porphobilinogen + 2 H2O (R00036, EC 4.2.1.24). Catalysed by porphobilinogen synthase: hemB (B712_0001).
Step 5: Porphobilinogen => Hydroxymethylbilane. 4 Porphobilinogen + H2O <=> Hydroxymethylbilane + 4 Ammonia (R00084, EC 2.5.1.61). Catalysed by hydroxymethylbilane synthase: B712_0370.
Step 6: Hydroxymethylbilane => Uroporphyrinogen III. Hydroxymethylbilane <=> Uroporphyrinogen III + H2O (R03165, EC 4.2.1.75). Catalysed by uroporphyrinogen-III synthase: B712_0252.
Step 7: Uroporphyrinogen III => Coproporphyrinogen III. Uroporphyrinogen III <=> Coproporphyrinogen III + 4 CO2 (R03197, EC 4.1.1.37). Catalysed by uroporphyrinogen decarboxylase: B712_0936.
Step 8: Coproporphyrinogen III => Protoporphyrinogen IX. Coproporphyrinogen III + 2 S-Adenosyl-L-methionine <=> Protoporphyrinogen IX + 2 CO2 + 2 L-Methionine + 2 5'-Deoxyadenosine (R06895, EC 1.3.98.3). Catalysed by oxygen-independent coproporphyrinogen III oxidase: hemN (B712_0937).
Step 9: Protoporphyrinogen IX => Protoporphyrin. Protoporphyrinogen IX + 3 Oxygen <=> Protoporphyrin + 3 Hydrogen peroxide (R03222, EC 1.3.3.4). Catalysed by protoporphyrinogen/coproporphyrinogen III oxidase: hemG (B712_0938).
Step 10: Protoporphyrin => Heme. Protoporphyrin + Fe2+ <=> Heme + 2 H+ (R00310, EC 4.98.1.1). Catalysed by protoporphyrin/coproporphyrin ferrochelatase: hemH (B712_0154).

Reaction sequence 2 (genes listed for only part of it):
Step 1: L-Glutamyl-tRNA(Glu) => (S)-4-Amino-5-oxopentanoate. Reaction R04109 (B712_0033), as in step 2 of reaction sequence 1.
Step 2: (S)-4-Amino-5-oxopentanoate => 5-Aminolevulinate. Reaction R02272 (hemL), as in step 3 of reaction sequence 1.
Step 3: 5-Aminolevulinate => Porphobilinogen. Reaction R00036 (hemB), as in step 4 of reaction sequence 1.
Step 4: Porphobilinogen => Hydroxymethylbilane. Reaction R00084 (B712_0370), as in step 5 of reaction sequence 1.
Step 5: Hydroxymethylbilane => Uroporphyrinogen III. Reaction R03165 (B712_0252), as in step 6 of reaction sequence 1.
Step 6: Uroporphyrinogen III => Coproporphyrinogen III. Reaction R03197 (B712_0936), as in step 7 of reaction sequence 1.
Step 7: Coproporphyrinogen III => Coproporphyrin III. Coproporphyrinogen III + 3 Oxygen <=> Coproporphyrin III + 3 Hydrogen peroxide (R04178, EC 1.3.3.15). Catalysed by protoporphyrinogen/coproporphyrinogen III oxidase: hemG.
Step 8: Coproporphyrin III => Fe-coproporphyrin III. Fe-coproporphyrin III + 2 H+ <=> Coproporphyrin III + Fe2+ (R11329, EC 4.99.1.9). Catalysed by protoporphyrin/coproporphyrin ferrochelatase: hemH.
Step 9: Fe-coproporphyrin III => Heme. Reaction R11522. No gene is listed for this step.

Further reactions:
- Uroporphyrinogen I => Coproporphyrinogen I. Uroporphyrinogen I <=> Coproporphyrinogen I + 4 CO2 (R04972, EC 4.1.1.37). Catalysed by uroporphyrinogen decarboxylase: B712_0936.

Name of this pathway: Porphyrin metabolism - Chlamydia psittaci NJ1
KEGG pathway cpsn00860
Class: Metabolism > Metabolism of cofactors and vitamins

Porphyrins are a group of chemical compounds with the backbone ring structure consisting of four linked pyrrole units. Metal complexes of porphyrins, as well as those of corrinoids with the one-carbon shorter ring structure, play important biological roles. They include iron-containing heme, magnesium-containing chlorophyll, nickel-containing coenzyme F430 and cobalt-containing cobamide (such as vitamin B12 coenzyme) as shown in this map.

Modules complete in this genome:
- Heme biosynthesis, plants and bacteria, glutamate => heme (M00121)
